One subsystem of SRR9275104.asm1 (Gibbons-Lab/2021_microbiome_course_data), a genome-scale metabolic model of an organism or community that the file does not name: 12 reactions and 17 genes.
The model file names no subsystems; reactions are grouped by the subsystem or pathway that their identifiers have in BiGG, VMH, KEGG or MetaCyc, so a group may be only a fragment of its pathway.

- L-Arginine [extracellular space] + ATP [cytosol] + H2O [cytosol] => ADP [cytosol] + L-Arginine [cytosol] + H+ [cytosol] + Phosphate [cytosol]. L-arginine transport via ABC system (EC 3.6.3.21), encoded by k141_30_191 or k141_30_192 or k141_30_89 or k141_56_120 or (k141_30_191 and k141_30_192) or (k141_30_191 and k141_30_192 and k141_30_194).
- L-Asparagine [extracellular space] + ATP [cytosol] + H2O [cytosol] => ADP [cytosol] + L-Asparagine [cytosol] + H+ [cytosol] + Phosphate [cytosol]. L-asparagine transport via ABC system, encoded by k141_30_191 or k141_30_192 or k141_30_89 or k141_56_120.
- ATP [cytosol] + Glycine [extracellular space] + H2O [cytosol] => ADP [cytosol] + Glycine [cytosol] + H+ [cytosol] + Phosphate [cytosol]. Glycine transport via ABC system, encoded by k141_30_191 or k141_30_192 or k141_30_89 or k141_56_120.
- ATP [cytosol] + H2O [cytosol] + L-Lysine [extracellular space] => ADP [cytosol] + H+ [cytosol] + L-Lysine [cytosol] + Phosphate [cytosol]. L-lysine transport via ABC system (EC 3.6.3.21), encoded by k141_30_119 or k141_30_191 or k141_30_192 or k141_30_89 or k141_56_120.
- ATP [cytosol] + H2O [cytosol] + Sodium [extracellular space] => ADP [cytosol] + H+ [cytosol] + Sodium [cytosol] + Phosphate [cytosol]. NAabc, encoded by k141_0_63 or k141_46_160 or k141_46_172.
- ATP [cytosol] + H2O [cytosol] + Nitrate [extracellular space] => ADP [cytosol] + H+ [cytosol] + Nitrate [cytosol] + Phosphate [cytosol]. NO3abc, encoded by k141_46_27.
- ATP [cytosol] + H2O [cytosol] + L-Phenylalanine [extracellular space] => ADP [cytosol] + H+ [cytosol] + L-Phenylalanine [cytosol] + Phosphate [cytosol]. PHEabc, encoded by k141_30_191 or k141_30_192 or k141_30_89 or k141_56_120.
- ATP [cytosol] + H2O [cytosol] + Raffinose [extracellular space] => ADP [cytosol] + H+ [cytosol] + Phosphate [cytosol] + Raffinose [cytosol]. Raffinose transport via ABC system (import), encoded by k141_36_49 and k141_36_50.
- ATP [cytosol] + H2O [cytosol] + L-Serine [extracellular space] => ADP [cytosol] + H+ [cytosol] + Phosphate [cytosol] + L-Serine [cytosol]. L-serine transport via ABC system, encoded by k141_30_191 or k141_30_192 or k141_30_89 or k141_56_120.
- ATP [cytosol] + H2O [cytosol] + L-Threonine [extracellular space] => ADP [cytosol] + H+ [cytosol] + Phosphate [cytosol] + L-Threonine [cytosol]. L-threonine transport via ABC system, encoded by k141_30_191 or k141_30_192 or k141_30_89 or k141_56_120 or (k141_30_58 and k141_30_59 and k141_30_60 and k141_30_61 and k141_30_62).
- ATP [cytosol] + H2O [cytosol] + L-Tryptophan [extracellular space] => ADP [cytosol] + H+ [cytosol] + Phosphate [cytosol] + L-Tryptophan [cytosol]. TRPabc, encoded by k141_30_191 or k141_30_192 or k141_30_89 or k141_56_120.
- ATP [cytosol] + H2O [cytosol] + L-Tyrosine [extracellular space] => ADP [cytosol] + H+ [cytosol] + Phosphate [cytosol] + L-Tyrosine [cytosol]. TYRabc, encoded by k141_30_191 or k141_30_192 or k141_30_89 or k141_56_120.

Subsystem: ATP-driven transport